One subsystem of Model Exported from COBRA Toolbox (emilpaulitz/PCM), a genome-scale metabolic model of an organism or community that the file does not name: 35 reactions and 43 genes.

reaction | equation | compartment | EC | gene rule | PMID
ATP:L-aspartate 4-phosphotransferase | Adenosine 5-triphosphate + Aspartate -> Adenosine 5-diphosphate + Aspartyl-4-phosphate | chloroplast | 2.7.2.4 | ATBay_0_1G38120 or ATBay_0_3G11100 or ATBay_0_4G26840 or ATBay_0_5G21080 | -
ATP:N-acetyl-L-glutamate 5-phosphotransferase | Adenosine 5-triphosphate + H+, proton + N-Acetyl-L-glutamate <-> Adenosine 5-diphosphate + N-Acetyl-L-glutamate 5-phosphate | chloroplast | 2.7.2.8 | ATBay_0_3G53220 | -
N-acetyl-L-glutamate-5-semialdehyde:NADP+ 5-oxidoreductase (phosphrylating) | NADP+ + Orthophosphate + H+, proton + N-Acetyl-L-glutamate 5-semialdehyde <-> NADPH + N-Acetyl-L-glutamate 5-phosphate | chloroplast | 1.2.1.38 | ATBay_0_2G19910 | -
L-Aspartate-4-semialdehyde:NADP+ oxidoreductase (phosphorylating) | NADP+ + Orthophosphate + Aspartate 4-semialdehyde <-> NADPH + H+, proton + Aspartyl-4-phosphate | chloroplast | 1.2.1.11 | - | -
L-Isoleucine:2-oxoglutarate aminotransferase | alpha-Ketoglutarate, 2-Oxoglutarate + H+, proton + L-Isoleucine <-> Glutamate + (S)-3-Methyl-2-oxopentanoic acid | chloroplast | 2.6.1.42 | ATBay_0_3G45600 | -
L-Aspartate:2-oxoglutarate aminotransferase | alpha-Ketoglutarate, 2-Oxoglutarate + Aspartate <-> Glutamate + Oxaloacetate | chloroplast | 2.6.1.1 | ATBay_0_2G22120 or ATBay_0_4G38970 | -
L-Phenylalanine:2-oxoglutarate aminotransferase | alpha-Ketoglutarate, 2-Oxoglutarate + Phenylalanine <-> Glutamate + Phenylpyruvate | chloroplast | 2.6.1.1, 2.6.1.9 | ATBay_0_2G22120 or ATBay_0_4G38970 | -
L-Leucine:2-oxoglutarate aminotransferase | alpha-Ketoglutarate, 2-Oxoglutarate + L-Leucine <-> Glutamate + 4-Methyl-2-oxopentanoate | chloroplast | 2.6.1.42 | ATBay_0_3G45600 | -
L-Valine:2-oxoglutarate aminotransferase | alpha-Ketoglutarate, 2-Oxoglutarate + L-Valine <-> Glutamate + 3-Methyl-2-oxobutanoate | chloroplast | 2.6.1.42 | ATBay_0_3G45600 | -
N2-Acetyl-L-ornithine:2-oxoglutarate aminotransferase | alpha-Ketoglutarate, 2-Oxoglutarate + H+, proton + N-Acetylornithine <-> Glutamate + N-Acetyl-L-glutamate 5-semialdehyde | chloroplast | 2.6.1.11 | ATBay_0_1G72900 | -
acetyl-CoA:L-glutamate N-acetyltransferase | [FA0705] CoA 2:0 [Acetyl coenzyme A] + Glutamate + H+, proton <-> CoA + N-Acetyl-L-glutamate | chloroplast | 2.3.1.1 | At2g37500 or At4g37670 or At2g22910 | -
acetyl-CoA:3-methyl-2-oxobutanoate C-acetyltransferase (thioester-hydrolysing, carboxymethyl-forming); | H2O, water + [FA0705] CoA 2:0 [Acetyl coenzyme A] + 3-Methyl-2-oxobutanoate -> CoA + H+, proton + alpha-Isopropylmalate | chloroplast | 2.3.3.13 | ATBay_0_1G27320 or ATBay_0_1G66690 or ATBay_0_5G29720 or ATBay_0_5G29730 | -
2-Isopropylmalate hydro-lyase | 2 H+, proton + alpha-Isopropylmalate <-> H2O, water + 2-Isopropylmaleate | chloroplast | 4.2.1.33 | ATBay_0_2G42440 and ATBay_0_4G20380 | -
acetyl-CoA:oxaloacetate C-acetyltransferase (thioester-hydrolysing) | H2O, water + [FA0705] CoA 2:0 [Acetyl coenzyme A] + Oxaloacetate -> CoA + H+, proton + Citrate | chloroplast | 2.3.3.1, 2.3.3.3, 2.3.3.5, 2.3.3.16 | - | -
3-Isopropylmalate hydro-lyase | 2 H+, proton + (2R,3S)-3-Isopropylmalate <-> H2O, water + 2-Isopropylmaleate | chloroplast | 4.2.1.33 | ATBay_0_2G42440 and ATBay_0_4G20380 | -
citrate hydro-lyase (cis-aconitate-forming) | Citrate <-> H2O, water + cis-Aconitate | chloroplast | 4.2.1.3 | ATBay_0_2G13600 | -
isocitrate hydro-lyase (cis-aconitate-forming) | Isocitrate <-> H2O, water + cis-Aconitate | chloroplast | 4.2.1.3 | ATBay_0_2G13600 | -
(R)-2,3-Dihydroxy-3-methylbutanoate hydro-lyase | (R)-2,3-dihydroxy-3-methylbutanoate <-> H2O, water + 3-Methyl-2-oxobutanoate | chloroplast | 4.2.1.9 | ATBay_0_3G33210 | -
2-methylmaleate hydratase; | H2O, water + 2-Methylmaleate -> D-erythro-3-Methylmalate | chloroplast | 4.2.1.35 | GRMZM5G840002_T02.CDS or GRMZM2G370852_T03.CDS or GRMZM2G010044_T01.CDS or GRMZM2G370852_T01.CDS or GRMZM5G840002_T03.CDS or GRMZM5G840002_T01.CDS | -
(2R,3S)-3-methylmalate:NAD+ oxidoreductase | NADH + CO2, carbon dioxide + 2 H+, proton + 2-Oxobutanoate <-> NAD+ + D-erythro-3-Methylmalate | chloroplast | 1.1.1.85 | At5g14200 or At1g31180 or At1g80560 | -
rxn05109 | H2O, water + Pyruvate + [FA0705] CoA 2:0 [Acetyl coenzyme A] + H+, proton -> CoA + (R)-2-Methylmalate | chloroplast | 2.3.3.21 | unknown gene | -
(R)-2-methylmalate hydro-lyase (2-methylmaleate-forming) | (R)-2-Methylmalate -> H2O, water + 2-Methylmaleate | chloroplast | 4.2.1.35 | GRMZM5G840002_T02.CDS or GRMZM2G010044_T03.CDS or GRMZM2G370852_T01.CDS or GRMZM2G010044_T02.CDS or GRMZM2G370852_T03.CDS or GRMZM2G010044_T01.CDS or GRMZM2G010044_T04.CDS or GRMZM5G840002_T03.CDS or GRMZM5G840002_T01.CDS | -
N2-acetyl-L-ornithine amidohydrolase | H2O, water + N-Acetylornithine -> Acetate + L-Ornithine + H+, proton | chloroplast | 3.5.1.14, 3.5.1.16 | Potri.001G143200 or Potri.003G091100 | -
(2R,3S)-3-isopropylmalate:NAD+ oxidoreductase | NAD+ + H+, proton + (2R,3S)-3-Isopropylmalate -> NADH + (2S)-2-Isopropyl-3-oxosuccinate | chloroplast | 1.1.1.85 | ATBay_0_1G72860 | -
2-Oxo-4-methyl-3-carboxypentanoate decarboxylation | (2S)-2-Isopropyl-3-oxosuccinate -> CO2, carbon dioxide + H+, proton + 4-Methyl-2-oxopentanoate | chloroplast | 1.1.1.85 | ATBay_0_1G72860 | -
(R)-2,3-Dihydroxy-3-methylbutanoate:NADP+ oxidoreductase (isomerizing) | NADP+ + (R)-2,3-dihydroxy-3-methylbutanoate <-> NADPH + H+, proton + 3-Hydroxy-3-methyl-2-oxobutanoic acid | chloroplast | 1.1.1.86 | ATBay_0_3G54170 | -
(R)-2,3-Dihydroxy-3-methylpentanoate:NADP+ oxidoreductase (isomerizing) | NADP+ + (R)-2,3-Dihydroxy-3-methylpentanoate <-> NADPH + H+, proton + (R)-3-Hydroxy-3-methyl-2-oxopentanoate | chloroplast | 1.1.1.86 | ATBay_0_3G54170 | -
pyruvate:2-oxobutanoate acetaldehydetransferase (decarboxylating) | Pyruvate + 2 H+, proton + 2-Oxobutanoate -> CO2, carbon dioxide + (S)-2-Aceto-2-hydroxybutanoate | chloroplast | 2.2.1.6 | ATBay_0_3G44550 | -
(S)-2-Aceto-2-hydroxybutanoate:NADP+ oxidoreductase (isomerizing) | (S)-2-Aceto-2-hydroxybutanoate <-> (R)-3-Hydroxy-3-methyl-2-oxopentanoate | chloroplast | 1.1.1.86 | ATBay_0_3G54170 | -
Isocitrate:NADP+ oxidoreductase (decarboxylating) | NADP+ + Isocitrate <-> NADPH + CO2, carbon dioxide + alpha-Ketoglutarate, 2-Oxoglutarate | chloroplast | 1.1.1.42 | - | -
2-oxoglutarate:NAD+ 2-oxidoreductase (CoA-succinylating); | NAD+ + CoA + alpha-Ketoglutarate, 2-Oxoglutarate -> NADH + CO2, carbon dioxide + Succinyl-CoA | chloroplast | 1.2.1.105 | GRMZM2G152958_T02.CDS or GRMZM2G152958_T01.CDS or GRMZM2G145595_T02.CDS or GRMZM2G145595_T01.CDS or GRMZM2G073774_T01.CDS | -
citrate hydroxymutase | Citrate <-> Isocitrate | chloroplast | 4.2.1.3 | ATBay_0_2G13600 | -
(2R,3S)-3-isopropylmalate hydro-lyase (2-isopropylmaleate-forming) | (2R,3S)-3-Isopropylmalate <-> alpha-Isopropylmalate | chloroplast | 4.2.1.33 | ATBay_0_2G42440 and ATBay_0_4G20380 | -
(R)-2,3-Dihydroxy-3-methylpentanoate hydro-lyase | (R)-2,3-Dihydroxy-3-methylpentanoate -> H2O, water + (S)-3-Methyl-2-oxopentanoic acid | chloroplast | 4.2.1.9 | ATBay_0_3G33210 | -
(2R,3S)-3-isopropylmalate:NAD+ oxidoreductase | NAD+ + (2R,3S)-3-Isopropylmalate -> NADH + CO2, carbon dioxide + 4-Methyl-2-oxopentanoate | chloroplast | 1.1.1.85 | ATBay_0_1G72860 | -

Genes: ATBay_0_2G22120, ATBay_0_4G38970, ATBay_0_1G38120, ATBay_0_3G11100, ATBay_0_4G26840, ATBay_0_5G21080, ATBay_0_3G45600, ATBay_0_1G27320, ATBay_0_1G66690, ATBay_0_5G29720, ATBay_0_5G29730, ATBay_0_2G13600, ATBay_0_1G72860, ATBay_0_1G72900, ATBay_0_3G53220, ATBay_0_2G19910, ATBay_0_2G42440, ATBay_0_4G20380, ATBay_0_3G54170, ATBay_0_3G33210, ATBay_0_3G44550, At2g37500, At4g37670, At2g22910, At5g14200, At1g31180, At1g80560, GRMZM5G840002_T02.CDS, GRMZM2G010044_T03.CDS, GRMZM2G370852_T01.CDS, GRMZM2G010044_T02.CDS, GRMZM2G370852_T03.CDS, GRMZM2G010044_T01.CDS, GRMZM2G010044_T04.CDS, GRMZM5G840002_T03.CDS, GRMZM5G840002_T01.CDS, GRMZM2G152958_T02.CDS, GRMZM2G152958_T01.CDS, GRMZM2G145595_T02.CDS, GRMZM2G145595_T01.CDS, GRMZM2G073774_T01.CDS, Potri.001G143200, Potri.003G091100

Subsystem: 2-Oxocarboxylic acid metabolism